pyruvate fermentation to acetate II in an organism or community that the file does not name
Subsystem of output_orthofinder_from_ec042 (PaulineGHG/aucomana), a genome-scale metabolic model of an organism or community that the file does not name. It holds 3 reactions and 4 genes.

1. Acetate kinase (ACETATEKIN-RXN)
   ATP + acetate <-> ADP + acetyl phosphate  (cytosol)
   Genes: (SF3155) or (SF2372)

2. phosphate acetyltransferase (PHOSACETYLTRANS-RXN)
   phosphate + acetyl-CoA <-> acetyl phosphate + CoA  (cytosol)
   Genes: SF2373

3. dihydrolipoamide acetyltransferase component (E2) of pyruvate dehydrogenase (PYRUVDEH-RXN)
   pyruvate + CoA + NAD+ -> acetyl-CoA + CO2 + NADH  (cytosol)
   Genes: SF0112